One subsystem of 1163740.3 (emmamglass/PATHGENN), a genome-scale metabolic model of Helicobacter pylori Shi112: 15 reactions and 10 genes.
The model file names no subsystems; reactions are grouped by the subsystem or pathway that their identifiers have in BiGG, VMH, KEGG or MetaCyc, so a group may be only a fragment of its pathway.
The model names genes by KEGG entries, such as lbj:LBJ_1632. These are probably homologs, not this organism's own genes.

reaction | equation | compartment | EC | gene rule | PMID
Phsophatidyl-L-serine carboxy-lyase | ps_BS + H+ ⇌ Phosphatidylethanolamine + CO2 | cytosol | 4.1.1.65 | lbj:LBJ_1632 or hhp:HPSH112_06805 | -
Phosphatidylethanolamine phosphatidohydrolase | H2O + Phosphatidylethanolamine ⇌ H+ + Aminoethanol + 1,2-diacyl-sn-glycerol 3-phosphate | cytosol | 3.1.4.4 | hmr:Hipma_0927 | -
CDPdiacylglycerol phosphatidylhydrolase | CDP-diacylglycerol + H2O ⇌ CMP + 2 H+ + 1,2-diacyl-sn-glycerol 3-phosphate | cytosol | 3.6.1.26 | hhp:HPSH112_02650 | -
Phosphatidylcholine phosphatidohydrolase | Lecithin + H2O ⇌ Choline + H+ + 1,2-diacyl-sn-glycerol 3-phosphate | cytosol | 3.1.4.4 | hmr:Hipma_0927 | -
CTP:phosphatidate cytidyltransferase | CTP + 1,2-diacyl-sn-glycerol 3-phosphate ⇌ PPi + CDP-diacylglycerol | cytosol | 2.7.7.41 | hhp:HPSH112_01130 | -
CDPdiacylglycerol:sn-glycerol-3-phosphate 3-phosphatidyltransferase | Glycerol-3-phosphate + CDP-diacylglycerol ⇌ CMP + H+ + Phosphatidylglycerophosphate | cytosol | 2.7.8.5 | hhp:HPSH112_02425 | -
Phosphatidylglycerophosphate phosphohydrolase | Phosphatidylglycerophosphate + H2O ⇌ Phosphate + Phosphatidylglycerol | cytosol | 3.1.3.27 | hhp:HPSH112_03320 | -
cardiolipin synthase | 2 Phosphatidylglycerol ⇌ Glycerol + Cardiolipin | cytosol | 2.7.8.- | acit:HPK19_19135 | -
Phosphatidylethanolamine 2-acylhydrolase | H2O + Phosphatidylethanolamine ⇌ L-2-Lysophosphatidylethanolamine + Carboxylic acid + H+ | cytosol | 3.1.1.4 | hhp:HPSH112_04550 | -
Phosphatidylserine 1-acylhydrolase | H2O + ps_BS ⇌ 2-Acyl-sn-glycero-3-phosphoserine + Carboxylic acid + H+ | cytosol | 3.1.1.32 | hhp:HPSH112_04550 | -
Phosphatidylethanolamine 1-acylhydrolase | H2O + Phosphatidylethanolamine ⇌ L-1-Lysophosphatidylethanolamine + Carboxylic acid + H+ | cytosol | 3.1.1.32 | hhp:HPSH112_04550 | -
1.1.1.8-RXN | Glycerol-3-phosphate + NAD ⇌ NADH + H+ + Glycerone-phosphate | cytosol | 1.1.1.8, 1.1.1.94 | hhp:HPSH112_04985 | -
Glycerol-3-Phosphate Dehydrogenase (Nad(P)+)-(Nadp) | NADP + Glycerol-3-phosphate ⇌ NADPH + H+ + Glycerone-phosphate | cytosol | 1.1.1.94 | hhp:HPSH112_04985 | -
Phosphatidylcholine 2-acylhydrolase | H2O + Lecithin ⇌ Fatty acid + H+ + 2-Lysolecithin | cytosol | 3.1.1.4 | hhp:HPSH112_04550 | -
Phosphatidylcholine 1-acylhydrolase | H2O + Lecithin ⇌ 3-Lysolecithin + H+ + Fatty acid | cytosol | 3.1.1.32 | hhp:HPSH112_04550 | -

Genes: lbj:LBJ_1632, hhp:HPSH112_06805, hhp:HPSH112_02650, hhp:HPSH112_03320, hhp:HPSH112_04985, hmr:Hipma_0927, hhp:HPSH112_01130, acit:HPK19_19135, hhp:HPSH112_02425, hhp:HPSH112_04550

Subsystem: Glycerophospholipid metabolism